AGORA2 Bifidobacterium breve DSM 20213, a genome-scale metabolic model of Bifidobacterium breve DSM 20213: subsystems with one or two reactions

- ATP + Dimethylallyl diphosphate + proton <=> Isopentenyladenosine-5-triphosphate + Diphosphate in the cytosol. 2-Isopentenyl-diphosphate:ATP delta2-isopentenyltransferase, encoded by folP [BBBR_RS07790] or folP [WP_003830054.1].
- ADP + Dimethylallyl diphosphate + proton <=> Isopnetenyladenosine-5-diphosphate + Diphosphate in the cytosol. 2-Isopentenyl-diphosphate:ADP delta2-isopentenyltransferase, encoded by folP [BBBR_RS07790] or folP [WP_003830054.1].
Subsystem: Zeatin biosynthesis

- (Hydroxymethylphenyl)succinyl-CoA + Nicotinamide adenine dinucleotide <=> Benzoylsuccinyl-CoA + proton + Nicotinamide adenine dinucleotide - reduced in the cytosol. (3S)-3-Hydroxyacyl-CoA:NAD+ oxidoreductase, encoded by BBBR_RS02860.
- 4-Methylmuconolactone <=> 3-Methylmuconolactone in the cytosol. 4-Carboxymethyl-4-methylbut-2-en-1,4-olide methylmutase, encoded by purE [WP_032738155.1].
Subsystem: Toluene degradation

- anthranilate + ATP <=> N-Adenylylanthranilate + Diphosphate in the cytosol. ATP:anthranilate N-adenylyltransferase, encoded by BBBR_RS01015 [WP_025262711.1] or BBBR_RS01015.
Subsystem: Aminobenzoate degradation

- Acetyl-CoA + cortisol <=> Coenzyme A + Hydrocortisone acetate in the cytosol. Acetyl-CoA:cortisol O-acetyltransferase, encoded by BBBR_RS02380 or BBBR_RS02380 [WP_015438533.1].
- 25(S)-trihydroxycoprostanoyl-CoA + Nicotinamide adenine dinucleotide <=> 3a,7a-Dihydroxy-5b-24-oxocholestanoyl-CoA + proton + Nicotinamide adenine dinucleotide - reduced in the cytosol. 3alpha,7alpha,24-trihydroxy-5beta-cholestanoyl-CoA oxidoreductase (NAD), encoded by BBBR_RS02860.
Subsystem: Steroid metabolism

- Holocarboxylase (biotin covalent bound to Lys residue of apoC) + ATP + Bicarbonate => ADP + Carboxybiotin-carboxyl-carrier protein + proton + hydrogenphosphate in the cytosol. biotin-carboxyl-carrier-protein:carbon-dioxide ligase (ADP-forming), encoded by (BBBR_RS08795 and BBBR_RS08795 and unknown genes or purK [WP_014484029.1].
Subsystem: Biotin metabolism

- Biuret + Water <=> Allophanate + Ammonium in the cytosol. biuret amidohydrolase, encoded by BBBR_RS07730 [WP_003830078.1] or BBBR_RS02235 or def [BBBR_RS05340] or BBBR_RS07730 or def [WP_003829490.1] or BBBR_RS02235 [WP_003828469.1].
- Biuret + Water + proton <=> Carbon dioxide + Ammonium + Urea in the cytosol. Biuret amidohydrolase, encoded by def [BBBR_RS05340] or BBBR_RS07730 or def [WP_003829490.1] or BBBR_RS02235 [WP_003828469.1] or BBBR_RS02235 or BBBR_RS07730 [WP_003830078.1].
Subsystem: Atrazine degradation

- (3S)-Citryl-CoA <=> Acetyl-CoA + proton + Oxaloacetate in the cytosol. (3S)-citryl-CoA oxaloacetate-lyase (acetyl-CoA-forming), encoded by BBBR_RS01240.
Subsystem: C5-branched dibasic acid metabolism

- 2-Carboxy-2,5-dihydro-5-oxofuran-2-acetate + proton => 5-Oxo-4,5-dihydrofuran-2-acetate + Carbon dioxide in the cytosol. 4-carboxymuconolactone decarboxylase (EC 4.1.1.44), encoded by BBBR_RS02855 or BBBR_RS02850.
Subsystem: Benzoate degradation

- ATP + Ammonium + Peptide diphthine <=> ADP + proton + Peptide diphthamide + hydrogenphosphate in the cytosol. Diphthine:ammonia ligase (ADP-forming), encoded by BBBR_RS03800 [WP_003829015.1].
Subsystem: Diphthamide synthesis

- L-Fuconate => 2-Dehydro-3-deoxy-L-fuconate + Water in the cytosol. L-fuconate hydro-lyase, encoded by BBBR_RS08915.
- GT1b + Water => N-acetylneuraminate + GD1b in the cytosol. Sialidase, Cytosol (Neu2), encoded by BBBR_RS07480 or BBBR_RS08450 [WP_003829861.1] or BBBR_RS09740.
Subsystem: O-glycan degradation

- Farnesyl diphosphate <=> alpha-Farnesene + Diphosphate in the cytosol. (2E,6E)-farnesyl-diphosphate diphosphate-lyase(alpha-farnesene-forming), encoded by aroC [WP_003829244.1] or aroC [BBBR_RS04355].
Subsystem: Squalene and cholesterol synthesis

- dTTP + D-Glucose 1-phosphate + proton => dTDP-glucose(2-) + Diphosphate in the cytosol. Glucose-1-Phosphate Thymidylyltransferase (EC 2.7.7.24), encoded by rfbA [WP_003829653.1] or rfbA [BBBR_RS09240].
- dTDP-glucose(2-) => dTDP-4-dehydro-6-deoxy-alpha-D-glucose(2-) + Water in the cytosol. DTDPglucose 4, 6-Dehydratase (EC 4.2.1.46), encoded by rfbB [BBBR_RS09250] or rfbB [WP_003829651.1].
Subsystem: Nucleotide sugar metabolism

- Water + Lactulose => D-Fructose + D-Galactose in the cytosol. B-galactosidase (Lactulose), encoded by 518634.7.1512_12.peg or 518634.7.430_16.peg or 518634.7.525_16.peg or 518634.7.81_12.peg.
Subsystem: Heparan sulfate degradation

- D-Galactarate => 5-Dehydro-4-deoxy-D-glucarate + Water in the cytosol. galactarate dehydratase (EC 4.2.1.42), encoded by rfbB [BBBR_RS09250] or rfbB [WP_003829651.1].
- L-gulono-1,4-lactone + Water <=> L-gulonate + proton in the cytosol. L-Gulono-1,4-lactone lactonohydrolase, encoded by pth [WP_003828872.1].
Subsystem: Ascorbate and aldarate metabolism

- L-Glutamyl-tRNA(Glu) + proton + Nicotinamide adenine dinucleotide phosphate - reduced => L-Glutamate 1-semialdehyde + Nicotinamide adenine dinucleotide phosphate + tRNA (Glu) in the cytosol. glutamyl-tRNA reductase (EC 1.2.1.70), no gene assigned.
- ATP + L-glutamate + tRNA (Glu) => AMP + L-Glutamyl-tRNA(Glu) + Diphosphate in the cytosol. Glutamyl-tRNA synthetase (EC 6.1.1.17), encoded by gltX [BBBR_RS00875].
Subsystem: tRNA Charging

- Water + Nicotinamide adenine dinucleotide + trans-Citral <=> Geranic acid + 2 proton + Nicotinamide adenine dinucleotide - reduced in the cytosol. geranial:NAD+ oxidoreductase, encoded by asd [BBBR_RS00685] or asd [WP_016462094.1].
- 3-Hydroxy-5-methylhex-4-enoyl-CoA + Nicotinamide adenine dinucleotide <=> 5-Methyl-3-oxo-4-hexenoyl-CoA + proton + Nicotinamide adenine dinucleotide - reduced in the cytosol. 3-hydroxy-5-methylhex-4-enoyl-CoA:NAD+ oxidoreductase, encoded by BBBR_RS02860.
Subsystem: Geraniol degradation

- GTP + Water => 7,8-dihydroneopterin 3-triphosphate(4-) + Formate + proton in the cytosol. GTP Cyclohydrolase I (EC 3.5.4.16), encoded by 518634.7.1528_1.peg.
Subsystem: Tetrahydrobiopterin metabolism

- gibberellin A1(1-) + Water => GA2 + D-Galactose in the cytosol. Beta-Galactosidase (EC 3.2.1.23), encoded by BBBR_RS01870 [WP_003828306.1] or BBBR_RS02315 or BBBR_RS08450 or BBBR_RS07885 or BBBR_RS00050 or BBBR_RS00050 [WP_032738099.1] or BBBR_RS07885 [WP_003830017.1] or BBBR_RS01870 or BBBR_RS02315 [WP_003828493.1].
Subsystem: Glycosphingolipid metabolism

- 3a,7a-Dihydroxy-5b-24-oxocholestanoyl-CoA + Coenzyme A => chenodeoxycholoyl coenzyme a + Propanoyl-CoA in the cytosol. Propanoyl Coenzyme A C-Acyltransferase cytosolic, encoded by BBBR_RS02835 or BBBR_RS02840 or BBBR_RS02835 [WP_003828679.1].
- Nicotinamide adenine dinucleotide + 5beta-cholestane-3alpha,7alpha,26-triol <=> proton + Nicotinamide adenine dinucleotide - reduced + 3alpha,7alpha-dihydroxy-5beta-cholestan-26-al in the cytosol. Alcohol Dehydrogenase Bile Acid Biosynthesis, encoded by BBBR_RS06150 [WP_019727473.1] or adhE [BBBR_RS08370] or BBBR_RS08405 [WP_003829871.1].
Subsystem: Bile acid synthesis

- Water + selenomethionine <=> 2-Oxobutanoate + Methaneselenol + Ammonium in the cytosol. Cystathionine Gamma-Lyase (EC 4.4.1.1), encoded by 518634.7.661.peg.
- Selenohomocysteine + L-serine => Water + Selenocystathionine in the cytosol. Selanocystathionine Beta-Synthase (EC 4.2.1.22), encoded by BBBR_RS02360 or BBBR_RS02360 [WP_003828510.1].
Subsystem: Selenoamino acid metabolism

- Protein C-Terminal S-Farnesyl-L-Cysteine + S-Adenosyl-L-methionine => Protein C-Terminal S-Farnesyl-L-Cysteine Methyl Ester + S-Adenosyl-L-homocysteine + proton in the cytosol. S-Adenosyl-L-Methionine:Protein-C-Terminal-S-Farnesyl-L-Cysteine O-Methyltransferase (EC 2.1.1.100), encoded by BBBR_RS03885.
Subsystem: Ubiquinone synthesis

- Protein serine <=> [Protein]-D-serine in the cytosol. [Protein]-L-serine epimerase, encoded by murI [BBBR_RS02980] or murI [WP_003828719.1].
- ATP + Protein histidine => ADP + proton + Protein N-pros-phosphohistidine in the cytosol. ATP:protein-L-histidine N(pi)-phosphotransferase, encoded by BBBR_RS03640 [WP_003828955.1] or BBBR_RS03640.
Subsystem: Histone phosphorylation

- cis-2-Methyl-5-isopropylhexa-2,5-dienal + Water + Nicotinamide adenine dinucleotide <=> cis-2-Methyl-5-isopropylhexa-2,5-dienoic acid + 2 proton + Nicotinamide adenine dinucleotide - reduced in the cytosol. cis-2-Methyl-5-isopropylhexa-2,5-dienal dehydrogenase, encoded by asd [BBBR_RS00685] or asd [WP_016462094.1].
- Water + Nicotinamide adenine dinucleotide + trans-2-Methyl-5-isopropylhexa-2,5-dienal <=> 2 proton + Nicotinamide adenine dinucleotide - reduced + trans-2-Methyl-5-isopropylhexa-2,5-dienoic acid in the cytosol. trans-2-Methyl-5-isopropylhexa-2,5-dienal dehydrogenase, encoded by asd [BBBR_RS00685] or asd [WP_016462094.1].
Subsystem: Limonene and pinene degradation

- (Z)-Phenylacetaldehyde oxime <=> Benzyl cyanide + Water in the cytosol. (Z)-phenylacetaldehyde-oxime hydro-lyase, encoded by alr [WP_003828521.1] or alr [BBBR_RS02390].
Subsystem: Cyanoamino acid metabolism

- Water + Diphosphate => proton + 2 hydrogenphosphate in the cytosol. Inorganic Diphosphatase (EC 3.6.1.1), encoded by BBBR_RS01320 or BBBR_RS01320 [WP_003828172.1].
Subsystem: Oxidative phosphorylation

- ATP + Lipoate <=> lipoyl-AMP(1-) + Diphosphate in the cytosol. RE1944 (EC 2.3.1.65), encoded by BBBR_RS02095.
Subsystem: Lipoate metabolism

- L-arginine + Taurine <=> Ornithine + Taurocyamine in the cytosol. L-arginine:taurine amidinotransferase, encoded by tal [BBBR_RS04800] or tal [WP_003829348.1].
Subsystem: Taurine and hypotaurine metabolism

- Hydrogen peroxide + Reduced thioredoxin => 2 Water + Oxidized thioredoxin in the cytosol. hydrogen peroxide reductase (thioredoxin) (EC 1.11.1.7), encoded by trxA [BBBR_RS02055] or BBBR_RS01405 [WP_003828189.1].
Subsystem: ROS detoxification

- ATP + Dephospho-CoA + proton <=> Adenine + 2-(5-triphosphoribosyl)-3-dephospho-CoA in the cytosol. triphosphoribosyl-dephospho-CoA synthase, encoded by upp [WP_015439273.1] or upp [BBBR_RS09100].
- Water + Peptide-L-methionine + Oxidized thioredoxin <=> Peptide-L-methionine (R)-S-oxide + Reduced thioredoxin in the cytosol. Peptide-methionine thioredoxin-disulfide S-oxidoreductase, encoded by msrB [BBBR_RS00340].
Subsystem: Others